Sulfoquinovose metabolism - Methylomonas sp. LL1
KEGG pathway mell00566
Organism: Methylomonas sp. LL1 (Prokaryotes > Bacteria > other Gammaproteobacteria > Methylomonas)
Derived from the reference map by orthology, which does not show that the pathway is active here.

## Reactions
6-Deoxy-6-sulfo-D-fructose => 6-Deoxy-6-sulfo-D-fructose 1-phosphate. ATP + 6-Deoxy-6-sulfo-D-fructose <=> ADP + 6-Deoxy-6-sulfo-D-fructose 1-phosphate (R10970, EC 2.7.1.184). Catalysed by sulfofructose kinase: IVG45_02950.
(2R)-3-Sulfolactate <=> 3-Sulfopyruvate. (2R)-3-Sulfolactate + NAD+ <=> 3-Sulfopyruvate + NADH + H+ (R07136, EC 1.1.1.37). Catalysed by malate dehydrogenase: IVG45_03005.
